One subsystem of AGORA2 Salmonella enterica subsp enterica serovar Agona str 24 H 04, a genome-scale metabolic model of Salmonella enterica subsp enterica serovar Agona str 24 H 04, version 2.01: 4 reactions and 9 genes.

reaction | equation | compartment | EC | gene rule | PMID
geranyl-diphosphate diphosphate-lyase [(3R)-linalool-forming] | Geranyl diphosphate + H2O <=> (3R)-Linalool + Diphosphate | cytosol | - | SA24_RS24410 or WP_000424187.1 | -
geranial:NAD+ oxidoreductase | H2O + NAD+ + trans-Citral <=> Geranic acid + 2 H+ + NADH | cytosol | - | SA24_RS13080 or WP_001289141.1 or WP_000799940.1 | -
3-hydroxy-5-methylhex-4-enoyl-CoA:NAD+ oxidoreductase | 3-Hydroxy-5-methylhex-4-enoyl-CoA + NAD+ <=> 5-Methyl-3-oxo-4-hexenoyl-CoA + H+ + NADH | cytosol | - | SA24_RS25320 or SA24_RS22980 | -
3-hydroxy-3-(4-methylpent-3-en-1-yl)glutaryl-CoA acetate-lyase | 3-Hydroxy-3-(4-methylpent-3-en-1-yl)glutaryl-CoA <=> 7-Methyl-3-oxo-6-octenoyl-CoA + Acetate | cytosol | - | WP_001029668.1 or SA24_RS15140 | -

Genes: SA24_RS24410, WP_000424187.1, SA24_RS13080, WP_001289141.1, WP_000799940.1, SA24_RS25320, SA24_RS22980, WP_001029668.1, SA24_RS15140

Subsystem: Geraniol degradation